Pathway: Citrate cycle (TCA cycle) - Arsenophonus apicola aApi_AU
KEGG pathway aapc00020
Organism: Arsenophonus apicola aApi_AU (Prokaryotes > Bacteria > Enterobacteria > Arsenophonus)
Genes are placed on KEGG's reference pathway by orthology. The organism may not use every step.
Only part of this genome's gene assignments is listed here.
Class: Metabolism > Carbohydrate metabolism

The citrate cycle (TCA cycle, Krebs cycle) is an important aerobic pathway for the final steps of the oxidation of carbohydrates and fatty acids. The cycle starts with acetyl-CoA, the activated form of acetate, derived from glycolysis and pyruvate oxidation for carbohydrates and from beta oxidation of fatty acids. The two-carbon acetyl group in acetyl-CoA is transferred to the four-carbon compound of oxaloacetate to form the six-carbon compound of citrate. In a series of reactions two carbons in citrate are oxidized to CO2 and the reaction pathway supplies NADH for use in the oxidative phosphorylation and other metabolic processes. The pathway also supplies important precursor metabolites including 2-oxoglutarate. At the end of the cycle the remaining four-carbon part is transformed back to oxaloacetate. According to the genome sequence data, many organisms seem to lack genes for the full cycle, but contain genes for specific segments.

## Citrate cycle (TCA cycle, Krebs cycle) (module M00009, complete in this genome)
Step 1: Acetyl-CoA + Oxaloacetate <=> Citrate. Citrate + CoA <=> Acetyl-CoA + H2O + Oxaloacetate (R00351, EC 2.3.3.1). Catalysed by citrate synthase: QG404_10655.
Step 2: Citrate <=> Isocitrate. Citrate <=> cis-Aconitate + H2O (R01325, EC 4.2.1.3). Catalysed by aconitate hydratase 2 / 2-methylisocitrate dehydratase: acnB (QG404_05045). Then: Isocitrate <=> cis-Aconitate + H2O (R01900, EC 4.2.1.3). Catalysed by aconitate hydratase 2 / 2-methylisocitrate dehydratase: acnB. Alternatively: Citrate <=> Isocitrate (R01324, EC 4.2.1.3). Catalysed by aconitate hydratase 2 / 2-methylisocitrate dehydratase: acnB.
Step 3: Isocitrate => 2-Oxoglutarate. Isocitrate + NADP+ <=> Oxalosuccinate + NADPH + H+ (R01899, EC 1.1.1.42). Catalysed by isocitrate dehydrogenase: icd (QG404_07155). Then: Oxalosuccinate <=> 2-Oxoglutarate + CO2 (R00268, EC 1.1.1.42). Catalysed by isocitrate dehydrogenase: icd. Alternatively: Isocitrate + NADP+ <=> 2-Oxoglutarate + CO2 + NADPH + H+ (R00267, EC 1.1.1.42). Catalysed by isocitrate dehydrogenase: icd.
Step 4: 2-Oxoglutarate + Enzyme N6-(lipoyl)lysine => [Dihydrolipoyllysine-residue succinyltransferase] S-succinyldihydrolipoyllysine. 2-Oxoglutarate + Thiamin diphosphate <=> 3-Carboxy-1-hydroxypropyl-ThPP + CO2 (R00621, EC 1.2.4.2). Catalysed by 2-oxoglutarate dehydrogenase E1 component: sucA (QG404_10630). Then: 3-Carboxy-1-hydroxypropyl-ThPP + Enzyme N6-(lipoyl)lysine <=> [Dihydrolipoyllysine-residue succinyltransferase] S-succinyldihydrolipoyllysine + Thiamin diphosphate (R03316, EC 1.2.4.2). Catalysed by 2-oxoglutarate dehydrogenase E1 component: sucA. Alternatively: 2-Oxoglutarate + Enzyme N6-(lipoyl)lysine <=> [Dihydrolipoyllysine-residue succinyltransferase] S-succinyldihydrolipoyllysine + CO2 (R01700, EC 1.2.4.2). Catalysed by 2-oxoglutarate dehydrogenase E1 component: sucA.
Step 5: [Dihydrolipoyllysine-residue succinyltransferase] S-succinyldihydrolipoyllysine <=> Succinyl-CoA + Enzyme N6-(dihydrolipoyl)lysine. Succinyl-CoA + Enzyme N6-(dihydrolipoyl)lysine <=> CoA + [Dihydrolipoyllysine-residue succinyltransferase] S-succinyldihydrolipoyllysine (R02570, EC 2.3.1.61). Catalysed by 2-oxoglutarate dehydrogenase E2 component (dihydrolipoamide succinyltransferase): odhB (QG404_10625).
Step 6: Enzyme N6-(dihydrolipoyl)lysine <=> Enzyme N6-(lipoyl)lysine. Enzyme N6-(dihydrolipoyl)lysine + NAD+ <=> Enzyme N6-(lipoyl)lysine + NADH + H+ (R07618, EC 1.8.1.4). Catalysed by dihydrolipoyl dehydrogenase: lpdA (QG404_05040).
Step 7: Succinyl-CoA <=> Succinate. ATP + Succinate + CoA <=> ADP + Orthophosphate + Succinyl-CoA (R00405, EC 6.2.1.5). Catalysed by succinyl-CoA synthetase alpha subunit: sucD (QG404_10615); succinyl-CoA synthetase beta subunit: sucC (QG404_10620).
Step 8: Succinate <=> Fumarate. Quinone + Succinate <=> Hydroquinone + Fumarate (R02164, EC 1.3.5.1). Catalysed by succinate dehydrogenase flavoprotein subunit: sdhA (QG404_10640); succinate dehydrogenase iron-sulfur subunit: QG404_10635; succinate dehydrogenase cytochrome b subunit: sdhC (QG404_10650); succinate dehydrogenase membrane anchor subunit: sdhD (QG404_10645); succinate dehydrogenase flavoprotein subunit: frdA (QG404_13430); succinate dehydrogenase iron-sulfur subunit: QG404_13435; succinate dehydrogenase subunit C: frdC (QG404_13440); succinate dehydrogenase subunit D: frdD (QG404_13445).
Step 9: Fumarate <=> (S)-Malate. (S)-Malate <=> Fumarate + H2O (R01082, EC 4.2.1.2). Catalysed by fumarate hydratase, class II: fumC (QG404_08420).
Step 10: (S)-Malate => Oxaloacetate. (S)-Malate + NAD+ <=> Oxaloacetate + NADH + H+ (R00342, EC 1.1.1.37). Catalysed by malate dehydrogenase: mdh (QG404_02400). Alternatively: (S)-Malate + Quinone <=> Oxaloacetate + Hydroquinone (R00361, EC 1.1.5.4). Catalysed by malate dehydrogenase (quinone): mqo (QG404_13475).

## Pyruvate oxidation, pyruvate => acetyl-CoA (module M00307, complete in this genome)
Step 1: Pyruvate + Thiamin diphosphate => 2-(alpha-Hydroxyethyl)thiamine diphosphate. Pyruvate + Thiamin diphosphate <=> 2-(alpha-Hydroxyethyl)thiamine diphosphate + CO2 (R00014, EC 1.2.4.1). Catalysed by pyruvate dehydrogenase E1 component: aceE (QG404_05030).
Step 2: 2-(alpha-Hydroxyethyl)thiamine diphosphate + Enzyme N6-(lipoyl)lysine <=> [Dihydrolipoyllysine-residue acetyltransferase] S-acetyldihydrolipoyllysine + Thiamin diphosphate (R03270, EC 1.2.4.1). Catalysed by pyruvate dehydrogenase E1 component: aceE.
Step 3: [Dihydrolipoyllysine-residue acetyltransferase] S-acetyldihydrolipoyllysine <=> Acetyl-CoA + Enzyme N6-(dihydrolipoyl)lysine. Acetyl-CoA + Enzyme N6-(dihydrolipoyl)lysine <=> CoA + [Dihydrolipoyllysine-residue acetyltransferase] S-acetyldihydrolipoyllysine (R02569, EC 2.3.1.12). Catalysed by pyruvate dehydrogenase E2 component (dihydrolipoyllysine-residue acetyltransferase): aceF (QG404_05035).
- Alternative to steps 1-3: Pyruvate => Acetyl-CoA. Pyruvate + CoA + NAD+ <=> Acetyl-CoA + CO2 + NADH + H+ (R00209, EC 1.2.1.104). Catalysed by pyruvate dehydrogenase E1 component: aceE; dihydrolipoyl dehydrogenase: lpdA; pyruvate dehydrogenase E2 component (dihydrolipoyllysine-residue acetyltransferase): aceF. Alternatively: 2 Reduced ferredoxin + Acetyl-CoA + CO2 + 2 H+ <=> 2 Oxidized ferredoxin + Pyruvate + CoA (R01196, EC 1.2.7.1). Catalysed by pyruvate-ferredoxin/flavodoxin oxidoreductase: nifJ (QG404_06030). Alternatively: Pyruvate + CoA + Oxidized flavodoxin <=> Acetyl-CoA + CO2 + Reduced flavodoxin (R10866, EC 1.2.8.1). Catalysed by pyruvate-ferredoxin/flavodoxin oxidoreductase: nifJ.
Step 4: Enzyme N6-(dihydrolipoyl)lysine <=> Enzyme N6-(lipoyl)lysine. Reaction R07618 (lpdA), as in step 6 of module M00009.

## Further reactions
- Oxaloacetate => Phosphoenolpyruvate. ATP + Oxaloacetate <=> ADP + Phosphoenolpyruvate + CO2 (R00341, EC 4.1.1.49). Catalysed by phosphoenolpyruvate carboxykinase (ATP): pckA (QG404_01370).

## Modules complete in this genome
- Citrate cycle, first carbon oxidation, oxaloacetate => 2-oxoglutarate (M00010)
- Citrate cycle, second carbon oxidation, 2-oxoglutarate => oxaloacetate (M00011)
- Gluconeogenesis, oxaloacetate => fructose-6P (M00003)
- Citrate cycle (TCA cycle, Krebs cycle) (M00009)
- Pyruvate oxidation, pyruvate => acetyl-CoA (M00307)
